AGORA2 Streptococcus mutans 11SSST2: Peptide metabolism
Organism: Streptococcus mutans 11SSST2
18 reactions and 3 genes.

1. Hydrolysis of L-alanyl-L-aspartate (ALAASP1c), EC 3.4.11.23
   L-alanyl-L-aspartate + H2O <-> L-alanine + L-aspartate  (cytosol)
   Genes: (SMU33_RS05530 or WP_002262966.1) or SMU33_RS02095
   MetaNetX MNXR63966

2. Hydrolysis of L-alanyl-L-glutamine (ALAGLN1c), EC 3.4.11.23
   L-alanyl-L-glutamine + H2O <-> L-alanine + L-glutamine  (cytosol)
   Genes: (SMU33_RS05530 or WP_002262966.1) or SMU33_RS02095
   MetaNetX MNXR63967

3. Hydrolysis of L-alanyl-L-glutamate (ALAGLU1c), EC 3.4.11.23
   L-alanyl-L-glutamate + H2O <-> L-alanine + L-glutamate  (cytosol)
   Genes: (SMU33_RS05530 or WP_002262966.1) or SMU33_RS02095
   MetaNetX MNXR46338

4. Hydrolysis of L-alanylglycine (ALAGLY1c), EC 3.4.11.23
   L-alanylglycine + H2O <-> L-alanine + Glycine  (cytosol)
   Genes: (WP_002262966.1 or SMU33_RS05530) or SMU33_RS02095
   MetaNetX MNXR63968

5. Hydrolysis of L-alanyl-L-histidine (ALAHIS1c), EC 3.4.11.23
   L-alanyl-L-histidine + H2O <-> L-alanine + L-histidine  (cytosol)
   Genes: (WP_002262966.1 or SMU33_RS05530) or SMU33_RS02095
   MetaNetX MNXR63969

6. Hydrolysis of L-alanyl-L-leucine (ALALEU1c), EC 3.4.11.23
   L-alanyl-L-leucine + H2O <-> L-alanine + L-leucine  (cytosol)
   Genes: (SMU33_RS05530 or WP_002262966.1) or SMU33_RS02095
   MetaNetX MNXR14387

7. Hydrolysis of L-alanyl-L-threonine (ALATHR1c), EC 3.4.11.23
   L-alanyl-L-threonine + H2O <-> L-alanine + L-threonine  (cytosol)
   Genes: (SMU33_RS05530 or WP_002262966.1) or SMU33_RS02095
   MetaNetX MNXR80879

8. Hydrolysis of L-methionyl-L-alanine (METALA1c), EC 3.4.11.23
   H2O + L-methionyl-L-alanine <-> L-alanine + L-methionine  (cytosol)
   Genes: (WP_002262966.1 or SMU33_RS05530) or SMU33_RS02095
   MetaNetX MNXR80876

9. Hydrolysis of Glycyl-L-methionine (GLYMET1c), EC 3.4.11.23
   Glycyl-L-methionine + H2O <-> Glycine + L-methionine  (cytosol)
   Genes: (SMU33_RS05530 or WP_002262966.1) or SMU33_RS02095
   MetaNetX MNXR63965

10. Hydrolysis of Glycyl-L-asparagine (GLYASN1c), EC 3.4.11.23
   Glycyl-L-asparagine + H2O <-> L-asparagine + Glycine  (cytosol)
   Genes: (WP_002262966.1 or SMU33_RS05530) or SMU33_RS02095
   MetaNetX MNXR63971

11. Hydrolysis of Glycyl-L-aspartate (GLYASP1c), EC 3.4.11.23
   Glycyl-L-aspartate + H2O <-> L-aspartate + Glycine  (cytosol)
   Genes: (SMU33_RS05530 or WP_002262966.1) or SMU33_RS02095
   MetaNetX MNXR63975

12. Hydrolysis of Glycyl-L-glutamine (GLYGLN1c), EC 3.4.11.23
   Glycyl-L-glutamine + H2O <-> L-glutamine + Glycine  (cytosol)
   Genes: (WP_002262966.1 or SMU33_RS05530) or SMU33_RS02095
   MetaNetX MNXR63972

13. Hydrolysis of Glycyl-L-glutamate (GLYGLU1c), EC 3.4.11.23
   Glycyl-L-glutamate + H2O <-> L-glutamate + Glycine  (cytosol)
   Genes: (WP_002262966.1 or SMU33_RS05530) or SMU33_RS02095
   MetaNetX MNXR63973

14. Hydrolysis of Glycylleucine (GLYLEUHYDROc), EC 3.4.11.2
   Glycylleucine + H2O <-> Glycine + L-leucine  (cytosol)
   Genes: (WP_002262966.1 or SMU33_RS05530) or SMU33_RS02095
   MetaNetX MNXR100349

15. Hydrolysis of Glycylphenylalanine (GLYPHEHYc), EC 3.4.11.2
   Glycylphenylalanine + H2O <-> Glycine + L-phenylalanine  (cytosol)
   Genes: (WP_002262966.1 or SMU33_RS05530) or SMU33_RS02095
   MetaNetX MNXR100357

16. Hydrolysis of Prolylglycine (GLYPROPRO1c), EC 3.4.13.18
   Glycylproline + H2O <-> Glycine + L-proline  (cytosol)
   Genes: (WP_002262966.1 or SMU33_RS05530) or SMU33_RS02095
   MetaNetX MNXR100360

17. Hydrolysis of Glycyl-L-tyrosine (GLYTYR1c), EC 3.4.11.23
   Glycyl-L-tyrosine + H2O <-> Glycine + L-tyrosine  (cytosol)
   Genes: (WP_002262966.1 or SMU33_RS05530) or SMU33_RS02095
   MetaNetX MNXR29607

18. Gly-Cys aminopeptidase (AMPTASEGC)
   Gly-Cys + H2O -> L-cysteine + Glycine  (cytosol)
   Genes: (WP_002262966.1 or SMU33_RS05530) or SMU33_RS02095
   MetaNetX MNXR29604